Pseudomonas_E_qingdaonensis_S5_bc5_testmultiplegenomes (TheMEMOLab/SalmonMicrobialGenomeAtlas_SMGA): Urea cycle
Organism: an organism or community that the file does not name
7 reactions and 24 genes.

1. N-acetylglutamate synthase, EC 2.3.1.1
   Acetyl-CoA + L-glutamate → N-acetyl-L-glutamate(2-) + CoA + H+  (cytosol)
   Genes: (Pseudomonas_E_qingdaonensis_S5_bc5__testmultiplegenomes.RAST.CDS.4003 or Pseudomonas_E_qingdaonensis_S5_bc5__testmultiplegenomes.RAST.CDS.4904 or Pseudomonas_E_qingdaonensis_S5_bc5__testmultiplegenomes.RAST.CDS.4002) or (Pseudomonas_E_qingdaonensis_S5_bc5__testmultiplegenomes.RAST.CDS.2434 or Pseudomonas_E_qingdaonensis_S5_bc5__testmultiplegenomes.RAST.CDS.2934 or Pseudomonas_E_qingdaonensis_S5_bc5__testmultiplegenomes.RAST.CDS.2287 or Pseudomonas_E_qingdaonensis_S5_bc5__testmultiplegenomes.RAST.CDS.4333 or Pseudomonas_E_qingdaonensis_S5_bc5__testmultiplegenomes.RAST.CDS.1762 or Pseudomonas_E_qingdaonensis_S5_bc5__testmultiplegenomes.RAST.CDS.5117 or Pseudomonas_E_qingdaonensis_S5_bc5__testmultiplegenomes.RAST.CDS.4422 or Pseudomonas_E_qingdaonensis_S5_bc5__testmultiplegenomes.RAST.CDS.2885 or Pseudomonas_E_qingdaonensis_S5_bc5__testmultiplegenomes.RAST.CDS.37 or Pseudomonas_E_qingdaonensis_S5_bc5__testmultiplegenomes.RAST.CDS.1429 or Pseudomonas_E_qingdaonensis_S5_bc5__testmultiplegenomes.RAST.CDS.3026) or Pseudomonas_E_qingdaonensis_S5_bc5__testmultiplegenomes.RAST.CDS.1965

2. Acetylornithine deacetylase, reversible
   N(2)-acetyl-L-ornithine + H2O ⇌ Acetate + Ornithine  (cytosol)
   Genes: Pseudomonas_E_qingdaonensis_S5_bc5__testmultiplegenomes.RAST.CDS.4905

3. ornithine carbamoyltransferase, EC 2.1.3.3
   Carbamoyl phosphate + Ornithine ⇌ L-citrulline + H+ + phosphate  (cytosol)
   Genes: Pseudomonas_E_qingdaonensis_S5_bc5__testmultiplegenomes.RAST.CDS.262 or Pseudomonas_E_qingdaonensis_S5_bc5__testmultiplegenomes.RAST.CDS.3757

4. Ornithine Decarboxylase, EC 4.1.1.17
   H+ + Ornithine → CO2 + Putrescine  (cytosol)
   Genes: Pseudomonas_E_qingdaonensis_S5_bc5__testmultiplegenomes.RAST.CDS.144

5. Spermidine Synthase, EC 2.5.1.16
   S-Adenosylmethioninamine + Putrescine → 5-Methylthioadenosine + H+ + Spermidine  (cytosol)
   Genes: Pseudomonas_E_qingdaonensis_S5_bc5__testmultiplegenomes.RAST.CDS.3391

6. N-acetyl-g-glutamyl-phosphate reductase, EC 1.2.1.38
   2-acetamido-5-oxopentanoate + NADP+ + phosphate ⇌ N-acetyl-L-gamma-glutamyl phosphate(3-) + H+ + NADPH  (cytosol)
   Genes: Pseudomonas_E_qingdaonensis_S5_bc5__testmultiplegenomes.RAST.CDS.2437 or Pseudomonas_E_qingdaonensis_S5_bc5__testmultiplegenomes.RAST.CDS.2436 or Pseudomonas_E_qingdaonensis_S5_bc5__testmultiplegenomes.RAST.CDS.4574 or Pseudomonas_E_qingdaonensis_S5_bc5__testmultiplegenomes.RAST.CDS.4575

7. L-Glutamate 5-Semialdehyde Dehydratase (Spontaneous)
   L-Glutamate 5-semialdehyde → 1-Pyrroline-5-carboxylate + H2O + H+  (cytosol)

Genes: Pseudomonas_E_qingdaonensis_S5_bc5__testmultiplegenomes.RAST.CDS.4003, Pseudomonas_E_qingdaonensis_S5_bc5__testmultiplegenomes.RAST.CDS.4904, Pseudomonas_E_qingdaonensis_S5_bc5__testmultiplegenomes.RAST.CDS.4002, Pseudomonas_E_qingdaonensis_S5_bc5__testmultiplegenomes.RAST.CDS.2434, Pseudomonas_E_qingdaonensis_S5_bc5__testmultiplegenomes.RAST.CDS.2934, Pseudomonas_E_qingdaonensis_S5_bc5__testmultiplegenomes.RAST.CDS.2287, Pseudomonas_E_qingdaonensis_S5_bc5__testmultiplegenomes.RAST.CDS.4333, Pseudomonas_E_qingdaonensis_S5_bc5__testmultiplegenomes.RAST.CDS.1762, Pseudomonas_E_qingdaonensis_S5_bc5__testmultiplegenomes.RAST.CDS.5117, Pseudomonas_E_qingdaonensis_S5_bc5__testmultiplegenomes.RAST.CDS.4422, Pseudomonas_E_qingdaonensis_S5_bc5__testmultiplegenomes.RAST.CDS.2885, Pseudomonas_E_qingdaonensis_S5_bc5__testmultiplegenomes.RAST.CDS.37, Pseudomonas_E_qingdaonensis_S5_bc5__testmultiplegenomes.RAST.CDS.1429, Pseudomonas_E_qingdaonensis_S5_bc5__testmultiplegenomes.RAST.CDS.3026, Pseudomonas_E_qingdaonensis_S5_bc5__testmultiplegenomes.RAST.CDS.1965, Pseudomonas_E_qingdaonensis_S5_bc5__testmultiplegenomes.RAST.CDS.4905, Pseudomonas_E_qingdaonensis_S5_bc5__testmultiplegenomes.RAST.CDS.2437, Pseudomonas_E_qingdaonensis_S5_bc5__testmultiplegenomes.RAST.CDS.2436, Pseudomonas_E_qingdaonensis_S5_bc5__testmultiplegenomes.RAST.CDS.4574, Pseudomonas_E_qingdaonensis_S5_bc5__testmultiplegenomes.RAST.CDS.4575, Pseudomonas_E_qingdaonensis_S5_bc5__testmultiplegenomes.RAST.CDS.262, Pseudomonas_E_qingdaonensis_S5_bc5__testmultiplegenomes.RAST.CDS.3757, Pseudomonas_E_qingdaonensis_S5_bc5__testmultiplegenomes.RAST.CDS.144, Pseudomonas_E_qingdaonensis_S5_bc5__testmultiplegenomes.RAST.CDS.3391